N-glycan degradation in Escherichia coli EPECa12
Subsystem of AGORA2 Escherichia coli EPECa12, a genome-scale metabolic model of Escherichia coli EPECa12, version 2.01. It holds 6 reactions and 6 genes.

- CMP-N-acetyl-beta-neuraminate(2-) + alpha-N-acetylneuraminosyl-(2->3)-beta-D-galactosyl-(1->4)-beta-D-glucosylceramide(1-) ⇌ CMP + GD3 + proton in the cytosol. CMP-N-acetylneuraminate:alpha-N-acetylneuraminyl-2,3-beta-D-galactoside alpha-2,8-N-acetylneuraminyltransferase, encoded by WP_000347235.1 or BD53_RS21355.
- alpha-N-Acetylneuraminyl-2,3-beta-D-galactosyl-R + CMP-N-acetyl-beta-neuraminate(2-) ⇌ alpha-N-Acetylneuraminyl-2,8-alpha-N-acetylneuraminyl-2,3-beta-D- galactosyl-R + CMP + proton in the cytosol. CMP-N-acetylneuraminate:alpha-N-acetylneuraminyl-2,3-beta-D-galactoside alpha-2,8-N-acetylneuraminyltransferase, encoded by BD53_RS21355 or WP_000347235.1.
- N-acetylneuraminate + GT1b ⇌ GQ1 + Water in the cytosol. Acylneuraminyl hydrolase, encoded by WP_000871517.1.
- N-acetylneuraminate + D-galactosyl-N-acylsphingosine + proton ⇌ N-Acetylneuraminyl-Galactosylceramide + Water in the cytosol. Acylneuraminyl hydrolase, encoded by WP_000871517.1.
- ganglioside GM1 + Water ⇌ N-Acetyl-D-galactosaminyl-1,4-beta-N-acetylneuraminyl-2,3-alpha-D- galactosyl-1,4-beta-D-glucosylceramide + D-Galactose in the cytosol. D-Galactosyl-N-acetyl-D-galactosaminyl-(N-acetylneuraminyl)-D- galactosyl-D-glucosylceramide galactohydrolase, encoded by BD53_RS21690.
- D-Galactosyl-1,4-beta-D-glucosyl-R + UDP-D-galactose(2-) ⇌ D-Galactosyl-1,3-beta-D-galactosyl-1,4-beta-D-glucosyl-R + proton + UDP in the cytosol. UDP-alpha-D-galactose:D-galactosyl-(1->4)-beta-D-glucosyl-R 3-beta-galactosyltransferase, encoded by BD53_RS22385 or WP_000166360.1.